Pathway: Metabolic pathways - Burkholderia thailandensis 2003015869 (part 10 of 10)
KEGG pathway btha01100
Organism: Burkholderia thailandensis 2003015869 (Prokaryotes > Bacteria > Betaproteobacteria > Burkholderia)
The steps and any description are KEGG's general ones. This genome's genes are matched to them by orthology.

## Further reactions
  3-Oxoacyl-[acyl-carrier protein] <=> (3R)-3-Hydroxyacyl-[acyl-carrier protein]. (3R)-3-Hydroxyacyl-[acyl-carrier protein] + NADP+ <=> 3-Oxoacyl-[acyl-carrier protein] + NADPH + H+ (R02767, EC 1.1.1.100). Catalysed by 3-oxoacyl-[acyl-carrier protein] reductase: fabG, DR62_2268, DR62_3818, DR62_3989, DR62_5237.
  (3R)-3-Hydroxyacyl-[acyl-carrier protein] <=> trans-2,3-Dehydroacyl-[acyl-carrier protein]. (3R)-3-Hydroxyacyl-[acyl-carrier protein] <=> trans-2,3-Dehydroacyl-[acyl-carrier protein] + H2O (R10208, EC 4.2.1.59). Catalysed by 3-hydroxyacyl-[acyl-carrier-protein] dehydratase: fabZ.
  UDP-N-acetylmuramoyl-L-alanine <=> UDP-N-acetylmuramoyl-L-alanyl-D-glutamate. ATP + UDP-N-acetylmuramoyl-L-alanine + D-Glutamate <=> ADP + Orthophosphate + UDP-N-acetylmuramoyl-L-alanyl-D-glutamate (R02783, EC 6.3.2.9). Catalysed by UDP-N-acetylmuramoylalanine--D-glutamate ligase: DR62_748.
  UDP-N-acetylmuramoyl-L-alanyl-gamma-D-glutamyl-L-lysine <=> UDPMurNAc(oyl-L-Ala-D-gamma-Glu-L-Lys-D-Ala-D-Ala). ATP + UDP-N-acetylmuramoyl-L-alanyl-gamma-D-glutamyl-L-lysine + D-Alanyl-D-alanine <=> ADP + Orthophosphate + UDPMurNAc(oyl-L-Ala-D-gamma-Glu-L-Lys-D-Ala-D-Ala) (R04573, EC 6.3.2.10). Catalysed by UDP-N-acetylmuramoyl-tripeptide--D-alanyl-D-alanine ligase: DR62_750.
  UDPMurNAc(oyl-L-Ala-D-gamma-Glu-L-Lys-D-Ala-D-Ala) <=> MurAc(oyl-L-Ala-D-gamma-Glu-L-Lys-D-Ala-D-Ala)-diphospho-undecaprenol. UDPMurNAc(oyl-L-Ala-D-gamma-Glu-L-Lys-D-Ala-D-Ala) + di-trans,poly-cis-Undecaprenyl phosphate <=> UMP + MurAc(oyl-L-Ala-D-gamma-Glu-L-Lys-D-Ala-D-Ala)-diphospho-undecaprenol (R05629, EC 2.7.8.13). Catalysed by phospho-N-acetylmuramoyl-pentapeptide-transferase: DR62_749.
  MurAc(oyl-L-Ala-D-gamma-Glu-L-Lys-D-Ala-D-Ala)-diphospho-undecaprenol <=> Undecaprenyl-diphospho-N-acetylmuramoyl-(N-acetylglucosamine)-L-alanyl-gamma-D-glutamyl-L-lysyl-D-alanyl-D-alanine. MurAc(oyl-L-Ala-D-gamma-Glu-L-Lys-D-Ala-D-Ala)-diphospho-undecaprenol + UDP-N-acetyl-alpha-D-glucosamine <=> Undecaprenyl-diphospho-N-acetylmuramoyl-(N-acetylglucosamine)-L-alanyl-gamma-D-glutamyl-L-lysyl-D-alanyl-D-alanine + UDP (R05662, EC 2.4.1.227). Catalysed by UDP-N-acetylglucosamine--N-acetylmuramyl-(pentapeptide) pyrophosphoryl-undecaprenol N-acetylglucosamine transferase: DR62_746.
  XTP <=> Xanthosine 5'-phosphate. XTP + H2O <=> Xanthosine 5'-phosphate + Diphosphate (R02720, EC 3.6.1.66). Catalysed by XTP/dITP diphosphohydrolase: DR62_268.
  D-Sorbitol <=> L-Sorbose. D-Sorbitol + FAD <=> FADH2 + L-Sorbose (R02925, EC 1.1.99.21). Catalysed by D-sorbitol/glycerol dehydrogenase (acceptor) large subunit: DR62_1887.
  Pantetheine <=> Pantetheine 4'-phosphate. ATP + Pantetheine <=> ADP + Pantetheine 4'-phosphate (R02971, EC 2.7.1.33). Catalysed by type III pantothenate kinase: DR62_1563.
  UDP-N-acetylmuramoyl-L-alanine <=> UDP-N-acetylmuramate. ATP + UDP-N-acetylmuramate + L-Alanine <=> ADP + Orthophosphate + UDP-N-acetylmuramoyl-L-alanine (R03193, EC 6.3.2.8). Catalysed by UDP-N-acetylmuramate--alanine ligase: murC (DR62_745).
  4-Trimethylammoniobutanal <=> 4-Trimethylammoniobutanoate. 4-Trimethylammoniobutanal + NAD+ + H2O <=> 4-Trimethylammoniobutanoate + NADH + H+ (R03283, EC 1.2.1.3). Catalysed by aldehyde dehydrogenase (NAD+): DR62_2088, DR62_2965.
  3-Hydroxyphenylacetate <=> 3,4-Dihydroxyphenylacetate. 3-Hydroxyphenylacetate + Oxygen + NADH + H+ <=> 3,4-Dihydroxyphenylacetate + NAD+ + H2O (R03299, EC 1.14.14.9). Catalysed by flavin reductase (NADH): DR62_5234.
  2-Carboxy-2,5-dihydro-5-oxofuran-2-acetate <=> 3-Carboxy-cis,cis-muconate (R03307, EC 5.5.1.2). Catalysed by 3-carboxy-cis,cis-muconate cycloisomerase: DR62_4934.
  3-Carboxy-cis,cis-muconate <=> 3,4-Dihydroxybenzoate. 3,4-Dihydroxybenzoate + Oxygen <=> 3-Carboxy-cis,cis-muconate (R01631, EC 1.13.11.3). Catalysed by protocatechuate 3,4-dioxygenase, alpha subunit: DR62_3851; protocatechuate 3,4-dioxygenase, beta subunit: DR62_3850.
  2-Carboxy-2,5-dihydro-5-oxofuran-2-acetate <=> 2-Oxo-2,3-dihydrofuran-5-acetate. 2-Carboxy-2,5-dihydro-5-oxofuran-2-acetate <=> 2-Oxo-2,3-dihydrofuran-5-acetate + CO2 (R03470, EC 4.1.1.44). Catalysed by 4-carboxymuconolactone decarboxylase: DR62_3027, DR62_3538, DR62_4865, DR62_4936.
  2',3'-Cyclic AMP <=> 3'-AMP. 2',3'-Cyclic AMP + H2O <=> 3'-AMP (R03537, EC 3.1.4.16). Catalysed by 2',3'-cyclic-nucleotide 2'-phosphodiesterase / 3'-nucleotidase: DR62_1566.
  3'-AMP <=> Adenosine. 3'-AMP + H2O <=> Adenosine + Orthophosphate (R01562, EC 3.1.3.6). Catalysed by 2',3'-cyclic-nucleotide 2'-phosphodiesterase / 3'-nucleotidase: DR62_1566; 5'/3'-nucleotidase: DR62_3013.
  2',3'-Cyclic UMP <=> 3'-UMP. 2',3'-Cyclic UMP + H2O <=> 3'-UMP (R03538, EC 3.1.4.16). Catalysed by 2',3'-cyclic-nucleotide 2'-phosphodiesterase / 3'-nucleotidase: DR62_1566.
  3'-UMP <=> Uridine. 3'-UMP + H2O <=> Uridine + Orthophosphate (R01877, EC 3.1.3.6). Catalysed by 2',3'-cyclic-nucleotide 2'-phosphodiesterase / 3'-nucleotidase: DR62_1566; 5'/3'-nucleotidase: DR62_3013.
  Cyanate <=> Carbamate. Cyanate + H+ + HCO3- <=> CO2 + Carbamate (R03546, EC 4.2.1.104). Catalysed by cyanate lyase: DR62_666.
  Carbamate <=> Carbamoyl phosphate. ATP + Carbamate <=> ADP + Carbamoyl phosphate (R01395, EC 2.7.2.2, 6.3.5.5). Catalysed by carbamate kinase: DR62_2850; carbamoyl-phosphate synthase large subunit: carB; carbamoyl-phosphate synthase small subunit: DR62_2461.
  L-Selenocysteine <=> L-Alanine + Hydrogen selenide. L-Selenocysteine + Reduced acceptor <=> Hydrogen selenide + L-Alanine + Acceptor (R03599, EC 4.4.1.16). Catalysed by cysteine desulfurase / selenocysteine lyase: DR62_60.
  Hydrogen selenide <=> Selenophosphoric acid. ATP + Hydrogen selenide + H2O <=> AMP + Selenophosphoric acid + Orthophosphate (R03595, EC 2.7.9.3). Catalysed by selenide, water dikinase: DR62_4634.
  Selenophosphoric acid <=> L-Selenocysteinyl-tRNA(Sec). L-Seryl-tRNA(Sec) + Selenophosphoric acid <=> L-Selenocysteinyl-tRNA(Sec) + Orthophosphate (R08219, EC 2.9.1.1). Catalysed by L-seryl-tRNA(Ser) seleniumtransferase: DR62_5666.
  Glutaminyl-tRNA <=> L-Glutamine. ATP + L-Glutamine + tRNA(Gln) <=> AMP + Diphosphate + Glutaminyl-tRNA (R03652, EC 6.1.1.18). Catalysed by glutaminyl-tRNA synthetase: DR62_2579.
  5,6-Dihydroxyindole <=> Indole-5,6-quinone. 2 5,6-Dihydroxyindole + Oxygen <=> 2 Indole-5,6-quinone + 2 H2O (R04884, EC 1.14.18.1). Catalysed by tyrosinase: DR62_5606.
  Phylloquinone <=> Phylloquinol. Phylloquinone + NADH + H+ <=> Phylloquinol + NAD+ (R03816, EC 1.6.5.2). Catalysed by NAD(P)H dehydrogenase (quinone): DR62_1019, DR62_2625.
  Glutaminyl-tRNA <=> L-Glutamyl-tRNA(Gln). Glutaminyl-tRNA + L-Glutamate + Orthophosphate + ADP <=> L-Glutamyl-tRNA(Gln) + L-Glutamine + ATP + H2O (R03905, EC 6.3.5.7). Catalysed by aspartyl-tRNA(Asn)/glutamyl-tRNA(Gln) amidotransferase subunit A: DR62_1341, DR62_234; aspartyl-tRNA(Asn)/glutamyl-tRNA(Gln) amidotransferase subunit B: gatB (DR62_1342); aspartyl-tRNA(Asn)/glutamyl-tRNA(Gln) amidotransferase subunit C: DR62_1340.
  2',3'-Cyclic CMP <=> 3'-CMP. 2',3'-Cyclic CMP + H2O <=> 3'-CMP (R03929, EC 3.1.4.16). Catalysed by 2',3'-cyclic-nucleotide 2'-phosphodiesterase / 3'-nucleotidase: DR62_1566.
  3'-CMP <=> Cytidine. 3'-CMP + H2O <=> Cytidine + Orthophosphate (R02370, EC 3.1.3.6). Catalysed by 2',3'-cyclic-nucleotide 2'-phosphodiesterase / 3'-nucleotidase: DR62_1566; 5'/3'-nucleotidase: DR62_3013.
  3-Hydroxyisovaleryl-CoA <=> 3-Methylcrotonyl-CoA. 3-Hydroxyisovaleryl-CoA <=> 3-Methylcrotonyl-CoA + H2O (R04137, EC 4.2.1.17). Catalysed by enoyl-CoA hydratase: DR62_767; 3-hydroxyacyl-CoA dehydrogenase / enoyl-CoA hydratase / 3-hydroxybutyryl-CoA epimerase: DR62_1251.
  2-Aminoethylphosphonate <=> Phosphonoacetaldehyde. 2-Aminoethylphosphonate + Pyruvate <=> Phosphonoacetaldehyde + L-Alanine (R04152, EC 2.6.1.37). Catalysed by 2-aminoethylphosphonate-pyruvate transaminase: DR62_4366, DR62_4575.
  Globoside <=> alpha-D-Galactosyl-(1->4)-beta-D-galactosyl-(1->4)-beta-D-glucosyl-(1<->1)-ceramide. alpha-D-Galactosyl-(1->4)-beta-D-galactosyl-(1->4)-beta-D-glucosyl-(1<->1)-ceramide + N-Acetyl-D-galactosamine <=> Globoside + H2O (R04184, EC 3.2.1.52). Catalysed by hexosaminidase: DR62_1645.
  (2S,3S)-3-Hydroxy-2-methylbutanoyl-CoA <=> 2-Methylacetoacetyl-CoA. (2S,3S)-3-Hydroxy-2-methylbutanoyl-CoA + NAD+ <=> 2-Methylacetoacetyl-CoA + NADH + H+ (R04203, EC 1.1.1.35). Catalysed by 3-hydroxyacyl-CoA dehydrogenase / enoyl-CoA hydratase / 3-hydroxybutyryl-CoA epimerase: DR62_1251.
  (2S,3S)-3-Hydroxy-2-methylbutanoyl-CoA <=> 2-Methylbut-2-enoyl-CoA. (2S,3S)-3-Hydroxy-2-methylbutanoyl-CoA <=> 2-Methylbut-2-enoyl-CoA + H2O (R04204, EC 4.2.1.17). Catalysed by enoyl-CoA hydratase: DR62_767; 3-hydroxyacyl-CoA dehydrogenase / enoyl-CoA hydratase / 3-hydroxybutyryl-CoA epimerase: DR62_1251.
  2-Methylbut-2-enoyl-CoA <=> (S)-2-Methylbutanoyl-CoA. (S)-2-Methylbutanoyl-CoA + Acceptor <=> 2-Methylbut-2-enoyl-CoA + Reduced acceptor (R03172, EC 1.3.8.7). Catalysed by acyl-CoA dehydrogenase: DR62_1731, DR62_2336, DR62_5209, DR62_5224, DR62_5439.
  O-1-Alk-1-enyl-2-acyl-sn-glycero-3-phosphoethanolamine <=> 1-Alkenyl-2-acylglycerol. O-1-Alk-1-enyl-2-acyl-sn-glycero-3-phosphoethanolamine + H2O <=> 1-Alkenyl-2-acylglycerol + Ethanolamine phosphate (R07381, EC 3.1.4.3). Catalysed by phospholipase C: DR62_1511, DR62_3863, DR62_4086, DR62_5006, DR62_92.
  N-Acetyl-D-galactosaminyl-(N-acetylneuraminyl)-D-galactosyl-D-glucosylceramide <=> GM3. N-Acetyl-D-galactosaminyl-(N-acetylneuraminyl)-D-galactosyl-D-glucosylceramide + H2O <=> GM3 + N-Acetyl-D-galactosamine (R04586, EC 3.2.1.52). Catalysed by hexosaminidase: DR62_1645.
  3-(3-Hydroxyphenyl)propanoic acid <=> 3-(2,3-Dihydroxyphenyl)propanoate. 3-(3-Hydroxyphenyl)propanoic acid + Oxygen + NADH + H+ <=> 3-(2,3-Dihydroxyphenyl)propanoate + H2O + NAD+ (R06786, EC 1.14.13.127). Catalysed by 3-(3-hydroxy-phenyl)propionate hydroxylase: DR62_467.
  Phenylpropanoate <=> cis-3-(Carboxy-ethyl)-3,5-cyclo-hexadiene-1,2-diol. Phenylpropanoate + Oxygen + NADH + H+ <=> cis-3-(Carboxy-ethyl)-3,5-cyclo-hexadiene-1,2-diol + NAD+ (R06782, EC 1.14.12.19). Catalysed by 3-phenylpropionate/trans-cinnamate dioxygenase ferredoxin reductase component: DR62_3506; 3-phenylpropionate/trans-cinnamate dioxygenase ferredoxin component: DR62_3494.
  5-Hydroxyindoleacetaldehyde <=> 5-Hydroxyindoleacetate. 5-Hydroxyindoleacetaldehyde + NAD+ + H2O <=> 5-Hydroxyindoleacetate + H+ + NADH (R04903, EC 1.2.1.3). Catalysed by aldehyde dehydrogenase (NAD+): DR62_2088, DR62_2965.
  L-Selenocystathionine <=> Selenohomocysteine. L-Selenocystathionine + H2O <=> Selenohomocysteine + Ammonia + Pyruvate (R04941, EC 4.4.1.13). Catalysed by cysteine-S-conjugate beta-lyase: DR62_2973.
  Selenohomocysteine <=> L-Selenomethionine. Selenohomocysteine + 5-Methyltetrahydropteroyltri-L-glutamate <=> L-Selenomethionine + Tetrahydropteroyltri-L-glutamate (R09365, EC 2.1.1.13, 2.1.1.14). Catalysed by 5-methyltetrahydrofolate--homocysteine methyltransferase: DR62_1551, DR62_1552; 5-methyltetrahydropteroyltriglutamate--homocysteine methyltransferase: DR62_244.
  L-Selenomethionine <=> Methaneselenol. L-Selenomethionine + H2O <=> Methaneselenol + Ammonia + 2-Oxobutanoate (R04770, EC 4.4.1.11). Catalysed by methionine-gamma-lyase: DR62_3513.
  L-Selenomethionine <=> Selenomethionyl-tRNA(Met). ATP + L-Selenomethionine + tRNA(Met) <=> AMP + Diphosphate + Selenomethionyl-tRNA(Met) (R04773, EC 6.1.1.10). Catalysed by methionyl-tRNA synthetase: DR62_2067.
  GA2 <=> Lactosylceramide. GA2 + H2O <=> Lactosylceramide + N-Acetyl-D-galactosamine (R03492, EC 3.2.1.52). Catalysed by hexosaminidase: DR62_1645.
  2',3'-Cyclic GMP <=> Guanosine 3'-phosphate. 2',3'-Cyclic GMP + H2O <=> Guanosine 3'-phosphate (R05135, EC 3.1.4.16). Catalysed by 2',3'-cyclic-nucleotide 2'-phosphodiesterase / 3'-nucleotidase: DR62_1566.
  Guanosine 3'-phosphate <=> Guanosine. Guanosine 3'-phosphate + H2O <=> Guanosine + Orthophosphate (R02148, EC 3.1.3.6). Catalysed by 2',3'-cyclic-nucleotide 2'-phosphodiesterase / 3'-nucleotidase: DR62_1566; 5'/3'-nucleotidase: DR62_3013.
  trans-3-Chloroacrylic acid <=> trans-3-Chloroallyl aldehyde. trans-3-Chloroallyl aldehyde + H2O <=> trans-3-Chloroacrylic acid + 2 H+ (R05237, EC 1.2.1.3). Catalysed by aldehyde dehydrogenase (NAD+): DR62_2088, DR62_2965.
  trans-3-Chloroallyl aldehyde <=> trans-3-Chloro-2-propene-1-ol. trans-3-Chloro-2-propene-1-ol + NAD+ <=> trans-3-Chloroallyl aldehyde + NADH + H+ (R05233, EC 1.1.1.1). Catalysed by S-(hydroxymethyl)glutathione dehydrogenase / alcohol dehydrogenase: DR62_1881; alcohol dehydrogenase, propanol-preferring: DR62_5341, DR62_5370; alcohol dehydrogenase: DR62_2905.
  cis-3-Chloroacrylic acid <=> cis-3-Chloroallyl aldehyde. cis-3-Chloroallyl aldehyde + H2O <=> cis-3-Chloroacrylic acid + 2 H+ (R05238, EC 1.2.1.3). Catalysed by aldehyde dehydrogenase (NAD+): DR62_2088, DR62_2965.
  cis-3-Chloroallyl aldehyde <=> cis-3-Chloro-2-propene-1-ol. cis-3-Chloro-2-propene-1-ol + NAD+ <=> cis-3-Chloroallyl aldehyde + NADH + H+ (R05234, EC 1.1.1.1). Catalysed by S-(hydroxymethyl)glutathione dehydrogenase / alcohol dehydrogenase: DR62_1881; alcohol dehydrogenase, propanol-preferring: DR62_5341, DR62_5370; alcohol dehydrogenase: DR62_2905.
  Chloroacetic acid <=> Chloroacetaldehyde. Chloroacetaldehyde + NAD+ + H2O <=> Chloroacetic acid + NADH + H+ (R05286, EC 1.2.1.3). Catalysed by aldehyde dehydrogenase (NAD+): DR62_2088, DR62_2965.
  Chloroacetic acid <=> Glycolate. Chloroacetic acid + H2O <=> Glycolate + Hydrochloric acid (R05287, EC 3.8.1.2, 3.8.1.3). Catalysed by 2-haloacid dehalogenase: DR62_3234, DR62_5416; haloacetate dehalogenase: DR62_1502.
  cis-2-Chloro-4-carboxymethylenebut-2-en-1,4-olide <=> 2-Chloromaleylacetate. cis-2-Chloro-4-carboxymethylenebut-2-en-1,4-olide + H2O <=> 2-Chloromaleylacetate (R05511, EC 3.1.1.45). Catalysed by carboxymethylenebutenolidase: DR62_5527.
  Biuret <=> Urea-1-carboxylate. Biuret + H2O <=> Urea-1-carboxylate + Ammonia (R05563, EC 3.5.1.84). Catalysed by biuret amidohydrolase: DR62_5377.
  D-Arabitol <=> D-Xylulose. D-Arabitol + NAD+ <=> D-Xylulose + NADH + H+ (R05604, EC 1.1.1.11). Catalysed by D-arabinitol 4-dehydrogenase: DR62_1901.
  D-Galactarate <=> 5-Dehydro-4-deoxy-D-glucarate. D-Galactarate <=> 5-Dehydro-4-deoxy-D-glucarate + H2O (R05608, EC 4.2.1.42). Catalysed by galactarate dehydratase: garD (DR62_1382).
  Cobalt-precorrin 3 <=> Cobalt-precorrin 4. Cobalt-precorrin 3 + S-Adenosyl-L-methionine <=> Cobalt-precorrin 4 + S-Adenosyl-L-homocysteine (R05809, EC 2.1.1.131). Catalysed by cobalt-precorrin 5A hydrolase / cobalt-factor III methyltransferase / precorrin-3B C17-methyltransferase: DR62_2835.
  L-Allothreonine <=> Glycine. L-Allothreonine <=> Glycine + Acetaldehyde (R06171, EC 4.1.2.48). Catalysed by threonine aldolase: DR62_4664.
  (R,R)-Tartaric acid <=> 2-Hydroxy-3-oxosuccinate. (R,R)-Tartaric acid + NAD+ <=> 2-Hydroxy-3-oxosuccinate + NADH + H+ (R06180, EC 1.1.1.93). Catalysed by tartrate dehydrogenase/decarboxylase / D-malate dehydrogenase: DR62_4899.
  2-Fluorobenzoate <=> 2-Fluorocyclohexadiene-cis,cis-1,2-diol-1-carboxylate. 2-Fluorobenzoate + NADH + H+ + Oxygen <=> 2-Fluorocyclohexadiene-cis,cis-1,2-diol-1-carboxylate + NAD+ (R08100, EC 1.14.12.10). Catalysed by benzoate/toluate 1,2-dioxygenase subunit alpha: DR62_5383; benzoate/toluate 1,2-dioxygenase subunit beta: DR62_5382; benzoate/toluate 1,2-dioxygenase reductase component: DR62_5381.
  3-Fluorobenzoate <=> 5-Fluorocyclohexadiene-cis,cis-1,2-diol-1-carboxylate. 3-Fluorobenzoate + NADH + H+ + Oxygen <=> 5-Fluorocyclohexadiene-cis,cis-1,2-diol-1-carboxylate + NAD+ (R08109, EC 1.14.12.10). Catalysed by benzoate/toluate 1,2-dioxygenase subunit alpha: DR62_5383; benzoate/toluate 1,2-dioxygenase subunit beta: DR62_5382; benzoate/toluate 1,2-dioxygenase reductase component: DR62_5381.
  5-Fluorocyclohexadiene-cis,cis-1,2-diol-1-carboxylate <=> 4-Fluorocatechol. 5-Fluorocyclohexadiene-cis,cis-1,2-diol-1-carboxylate + NAD+ <=> 4-Fluorocatechol + NADH + CO2 + H+ (R08112, EC 1.3.1.25). Catalysed by dihydroxycyclohexadiene carboxylate dehydrogenase: benD.
  4-Fluorocatechol <=> 3-Fluoro-cis,cis-muconate. 4-Fluorocatechol + Oxygen <=> 3-Fluoro-cis,cis-muconate (R08115, EC 1.13.11.1). Catalysed by catechol 1,2-dioxygenase: DR62_5393.
  3-Fluoro-cis,cis-muconate <=> 4-Fluoromuconolactone (R08116, EC 5.5.1.1). Catalysed by muconate cycloisomerase: DR62_5394.
  4-Fluoromuconolactone <=> 2-Maleylacetate. 4-Fluoromuconolactone + H2O <=> 2-Maleylacetate + Hydrofluoric acid (R08121, EC 3.1.1.45). Catalysed by carboxymethylenebutenolidase: DR62_5527.
  4-Fluorobenzoate <=> 4-Fluorocyclohexadiene-cis,cis-1,2-diol-1-carboxylate. 4-Fluorobenzoate + NADH + H+ + Oxygen <=> 4-Fluorocyclohexadiene-cis,cis-1,2-diol-1-carboxylate + NAD+ (R08110, EC 1.14.12.10). Catalysed by benzoate/toluate 1,2-dioxygenase subunit alpha: DR62_5383; benzoate/toluate 1,2-dioxygenase subunit beta: DR62_5382; benzoate/toluate 1,2-dioxygenase reductase component: DR62_5381.
  4-Fluorocyclohexadiene-cis,cis-1,2-diol-1-carboxylate <=> 4-Fluorocatechol. 4-Fluorocyclohexadiene-cis,cis-1,2-diol-1-carboxylate + NAD+ <=> 4-Fluorocatechol + NADH + CO2 + H+ (R08113, EC 1.3.1.25). Catalysed by dihydroxycyclohexadiene carboxylate dehydrogenase: benD.
  FADH2 <=> FAD. FADH2 + NAD+ <=> FAD + NADH + H+ (R09748, EC 1.5.1.36). Catalysed by flavin reductase (NADH): DR62_5234.
  Reduced riboflavin <=> Riboflavin. Reduced riboflavin + NAD+ <=> Riboflavin + NADH + H+ (R09750, EC 1.5.1.36). Catalysed by flavin reductase (NADH): DR62_5234.
  1D-chiro-Inositol <=> 1-Keto-D-chiro-inositol. 1D-chiro-Inositol + NAD+ <=> 1-Keto-D-chiro-inositol + NADH + H+ (R09951, EC 1.1.1.369). Catalysed by myo-inositol 2-dehydrogenase / D-chiro-inositol 1-dehydrogenase: DR62_2602, DR62_2603.
  Linamarin <=> Acetone cyanohydrin. Linamarin + H2O <=> Acetone cyanohydrin + beta-D-Glucose (R10040, EC 3.2.1.21). Catalysed by beta-glucosidase: DR62_5678.
  2-Dehydro-3-deoxy-L-fuconate <=> 2,4-Diketo-3-deoxy-L-fuconate. 2-Dehydro-3-deoxy-L-fuconate + NAD+ <=> 2,4-Diketo-3-deoxy-L-fuconate + NADH + H+ (R10690, EC 1.1.1.434). Catalysed by 2-dehydro-3-deoxy-L-fuconate 4-dehydrogenase: DR62_4051.
  Propan-2-ol <=> Acetone. Propan-2-ol + NAD+ <=> Acetone + NADH + H+ (R10703, EC 1.1.1.-). Catalysed by alcohol dehydrogenase: DR62_4013.
  L-Allothreonine <=> L-2-Amino-3-oxobutanoic acid. L-Allothreonine + NADP+ <=> L-2-Amino-3-oxobutanoic acid + NADPH + H+ (R10851, EC 1.1.1.381). Catalysed by 3-hydroxy acid dehydrogenase / malonic semialdehyde reductase: DR62_484.
  (S)-2-Aminobutanoate <=> 2-Oxobutanoate. (S)-2-Aminobutanoate + 2-Oxoglutarate <=> 2-Oxobutanoate + L-Glutamate (R10991, EC 2.6.1.42). Catalysed by branched-chain amino acid aminotransferase: DR62_1855, DR62_5487.
  (S)-2-Aminobutanoate <=> gamma-L-Glutamyl-L-2-aminobutyrate. ATP + L-Glutamate + (S)-2-Aminobutanoate <=> ADP + Orthophosphate + gamma-L-Glutamyl-L-2-aminobutyrate (R10993, EC 6.3.2.2). Catalysed by glutamate---cysteine ligase: DR62_1298, DR62_1603.
  gamma-L-Glutamyl-L-2-aminobutyrate <=> Ophthalmate. ATP + gamma-L-Glutamyl-L-2-aminobutyrate + Glycine <=> ADP + Orthophosphate + Ophthalmate (R10994, EC 6.3.2.3). Catalysed by glutathione synthase: DR62_1604.
  H. pylori KDO2-lipid IVA <=> Stearoyl-KDO2-lipid IVA. Octadecanoyl-[acyl-carrier protein] + H. pylori KDO2-lipid IVA <=> Stearoyl-KDO2-lipid IVA + Acyl-carrier protein (R12193, EC 2.3.1.-). Catalysed by Kdo2-lipid IVA lauroyltransferase/acyltransferase: DR62_1365.
  Acyl-[acyl-carrier protein] <=> Acyl phosphate. Acyl-[acyl-carrier protein] + Orthophosphate <=> Acyl phosphate + Acyl-carrier protein (R12240, EC 2.3.1.274). Catalysed by phosphate acyltransferase: DR62_136.
  Daidzin <=> Daidzein. Daidzin + H2O <=> Daidzein + beta-D-Glucose (R13051, EC 3.2.1.21). Catalysed by beta-glucosidase: DR62_5678.
  beta-L-Fucopyranose <=> L-Fucono-1,5-lactone. beta-L-Fucopyranose + NADP+ <=> L-Fucono-1,5-lactone + NADPH + H+ (R13105, EC 1.1.1.435). Catalysed by L-fucose dehydrogenase: DR62_4049.
  Acyl-[acyl-carrier protein] + Malonyl-[acyl-carrier protein] <=> 3-Oxoacyl-[acyl-carrier protein] + CO2 + Acyl-carrier protein (R02768, EC 2.3.1.179). Catalysed by 3-oxoacyl-[acyl-carrier-protein] synthase II: DR62_131.

## Other genes on the map
  DR62_4066: membrane protein [K00404; EC 7.1.1.9]
  DR62_4067: cytochrome C oxidase [K00405]
  DR62_881: ubiquinol-cytochrome C reductase [K00411; EC 7.1.1.8]
  DR62_880: cytochrome B [K00412]
  DR62_879: cytochrome C [K00413]
  DR62_1647: membrane protein [K00424; EC 7.1.1.7]
  DR62_2926: cytochrome bd biosynthesis protein [K00424; EC 7.1.1.7]
  DR62_06985: fatty acid desaturase [K00507; EC 1.14.19.1]
  DR62_1972: aminotransferase [K00507; EC 1.14.19.1]
  DR62_4957: fatty acid desaturase [K00507; EC 1.14.19.1]
  DR62_5196: fatty acid desaturase [K00507; EC 1.14.19.1]
  DR62_3656: divalent cation transporter [K01535; EC 7.1.2.1]
  DR62_1158: ATP synthase F0F1 subunit A [K02108]
  DR62_5336: ATP synthase F0F1 subunit A [K02108]
  DR62_1156: ATP synthase subunit B [K02109]
  DR62_5338: ATP synthase F0 subunit B [K02109]
  DR62_1157: ATP synthase F0F1 subunit C [K02110]
  DR62_5337: ATP F0F1 synthase subunit C [K02110]
  DR62_1154: ATP F0F1 synthase subunit alpha [K02111; EC 7.1.2.2, 7.2.2.1]
  DR62_5339: ATP synthase F0F1 subunit alpha [K02111; EC 7.1.2.2, 7.2.2.1]
  DR62_1152: ATP synthase F0F1 subunit beta [K02112; EC 7.1.2.2, 7.2.2.1]
  DR62_5332: ATP F0F1 synthase subunit beta [K02112; EC 7.1.2.2, 7.2.2.1]
  DR62_1155: ATP synthase F0F1 subunit delta [K02113]
  DR62_1151: ATP synthase F0F1 subunit epsilon [K02114]
  DR62_5333: ATP synthase F0F1 subunit epsilon [K02114]
  DR62_1153: ATP F0F1 synthase subunit gamma [K02115]
  DR62_5340: ATP synthase F1 subunit gamma [K02115]
  DR62_1622: cytochrome C oxidase assembly protein [K02258]
  DR62_1621: cytochrome oxidase subunit I [K02274; EC 7.1.1.9]
  DR62_2369: cytochrome C oxidase subunit I [K02274; EC 7.1.1.9]
  DR62_1620: cytochrome C oxidase [K02275; EC 7.1.1.9]
  DR62_2368: cytochrome C oxidase subunit II [K02275; EC 7.1.1.9]
  DR62_3061: cytochrome C oxidase [K02275; EC 7.1.1.9]
  DR62_1624: MFS transporter [K02276; EC 7.1.1.9]
  DR62_5390: hypothetical protein [K02299]
  DR62_68: hypothetical protein [K02299]
  DR62_5391: cytochrome C oxidase subunit III [K02300]
  DR62_69: cytochrome C oxidase subunit III [K02300]
  DR62_293: ADP-heptose--LPS heptosyltransferase [K02841; EC 2.4.99.23]
  DR62_391: glycosyl transferase family 1 [K02841; EC 2.4.99.23]
  DR62_07745: heptosyltransferase [K02843; EC 2.4.99.24]
  DR62_1853: ADP-heptose--LPS heptosyltransferase [K02843; EC 2.4.99.24]
  DR62_2214: glycosyl transferase family 1 [K02849; EC 2.4.99.25]
  DR62_3772: cell division protein [K03587; EC 3.4.16.4]
  DR62_3798: penicillin-binding protein [K03587; EC 3.4.16.4]
  DR62_752: cell division protein [K03587; EC 3.4.16.4]
  DR62_693: peptidoglycan transglycosylase [K03814; EC 2.4.99.28]
  DR62_5525: pyridine nucleotide-disulfide oxidoreductase [K03885; EC 1.6.5.9]
  DR62_3147: penicillin-binding protein [K05366; EC 2.4.99.28, 3.4.16.4]
  DR62_4663: penicillin-binding protein [K05366; EC 2.4.99.28, 3.4.16.4]
  DR62_4840: penicillin-binding protein [K05366; EC 2.4.99.28, 3.4.16.4]
  DR62_933: penicillin-binding protein [K05366; EC 2.4.99.28, 3.4.16.4]
  DR62_4032: penicillin-binding protein [K05367; EC 2.4.99.28]
  DR62_1336: penicillin-binding protein [K05515; EC 3.4.16.4]
  DR62_1574: cytochrome C550 [K07258; EC 3.4.16.4]
  DR62_3797: peptidase M15 [K07258; EC 3.4.16.4]
  DR62_1867: D-alanyl-D-alanine carboxypeptidase [K07259; EC 3.4.16.4, 3.4.21.-]
  DR62_1034: cytochrome C [K08738]
  DR62_2038: cytochrome C [K08738]
  DR62_5368: cytochrome C [K08738]
  DR62_2819: ornithine monooxygenase [K10531; EC 1.14.13.195, 1.14.13.196]
  DR62_4387: beta-lactamase [K20257; EC 3.1.2.32]
  DR62_48: sterol-binding protein [K24843]
  DR62_1494: N-acylglucosamine 2-epimerase [K29027; EC 5.3.1.7]
  DR62_4048: L-fucose mutarotase [K29028; EC 5.1.3.29]
  DR62_5498: FMN-dependent dehydrogenase [K29125; EC 1.1.5.15]
  DR62_5767: (S)-2-hydroxy-acid oxidase [K29125; EC 1.1.5.15]

## Modules complete in this genome
  Valine/isoleucine biosynthesis, pyruvate => valine / 2-oxobutanoate => isoleucine (M00019)
  Serine biosynthesis, glycerate-3P => serine (M00020)
  Shikimate pathway, phosphoenolpyruvate + erythrose-4P => chorismate (M00022)
  Tryptophan biosynthesis, chorismate => tryptophan (M00023)
  Phenylalanine biosynthesis, chorismate => phenylpyruvate => phenylalanine (M00024)
  Tetrahydrofolate biosynthesis, GTP => THF (M00126)
  Histidine biosynthesis, PRPP => histidine (M00026)
  Ornithine biosynthesis, glutamate => ornithine (M00028)
  De novo purine biosynthesis, PRPP + glutamine => IMP (M00048)
  Adenine ribonucleotide biosynthesis, IMP => ADP,ATP (M00049)
  Guanine ribonucleotide biosynthesis, IMP => GDP,GTP (M00050)
  Pyrimidine ribonucleotide biosynthesis, UMP => UDP/UTP,CDP/CTP (M00052)
  Deoxyribonucleotide biosynthesis, ADP/GDP/CDP/UDP => dATP/dGTP/dCTP/dUTP (M00053)
  Leucine degradation, leucine => acetoacetate + acetyl-CoA (M00036)
  beta-Oxidation, acyl-CoA synthesis (M00086)
  CMP-KDO biosynthesis, ribulose-5P => CMP-KDO (M00063)
  Cytochrome bd ubiquinol oxidase (M00153)
  Tyrosine degradation, tyrosine => homogentisate (M00044)
  Histidine degradation, histidine => N-formiminoglutamate => glutamate (M00045)
  NADH:quinone oxidoreductase, prokaryotes (M00144)
  Succinate dehydrogenase, prokaryotes (M00149)
  Citrate cycle, first carbon oxidation, oxaloacetate => 2-oxoglutarate (M00010)
  Citrate cycle, second carbon oxidation, 2-oxoglutarate => oxaloacetate (M00011)
  Glyoxylate cycle (M00012)
  Glycolysis, core module involving three-carbon compounds (M00002)
  Gluconeogenesis, oxaloacetate => fructose-6P (M00003)
  Pentose phosphate pathway (Pentose phosphate cycle) (M00004)
  PRPP biosynthesis, ribose-5P => PRPP (M00005)
  Pentose phosphate pathway, oxidative phase, glucose-6P => ribulose-5P (M00006)
  Glycolysis (Embden-Meyerhof pathway), glucose => pyruvate (M00001)
  NAD biosynthesis, aspartate => quinolinate => NAD (M00115)
  Ubiquinone biosynthesis, prokaryotes, chorismate (+ polyprenyl-PP) => ubiquinol (M00117)
  Glutathione biosynthesis, glutamate => glutathione (M00118)
  Pantothenate biosynthesis, valine/L-aspartate => pantothenate (M00119)
  Pentose phosphate pathway, non-oxidative phase, fructose-6P => ribose-5P (M00007)
  Entner-Doudoroff pathway, glucose-6P => glyceraldehyde-3P + pyruvate (M00008)
  Citrate cycle (TCA cycle, Krebs cycle) (M00009)
  Proline biosynthesis, glutamate => proline (M00015)
  Lysine biosynthesis, succinyl-DAP pathway, aspartate => lysine (M00016)
  Threonine biosynthesis, aspartate => homoserine => threonine (M00018)
  Coenzyme A biosynthesis, pantothenate => CoA (M00120)
  Heme biosynthesis, plants and bacteria, glutamate => heme (M00121)
  Cobalamin biosynthesis, cobyrinate a,c-diamide => cobalamin (M00122)
  Biotin biosynthesis, pimeloyl-ACP/CoA => biotin (M00123)
  Acylglycerol degradation (M00098)
  Assimilatory sulfate reduction, sulfate => H2S (M00176)
  Homoprotocatechuate degradation, homoprotocatechuate => 2-oxohept-3-enedioate (M00533)
  Cytochrome bc1 complex respiratory unit (M00151)
  Cytochrome c oxidase, prokaryotes (M00155)
  UDP-Glc biosynthesis, Glc => UDP-Glc (M00549)
  Galactonate degradation, De Ley-Doudoroff pathway, galactonate => glycerate-3P (M00552)
  Betaine biosynthesis, choline => betaine (M00555)
  Glycine cleavage system (M00621)
  Cytochrome o ubiquinol oxidase (M00417)
  Assimilatory nitrate reduction, nitrate => ammonia (M00531)
  Dissimilatory nitrate reduction, nitrate => ammonia (M00530)
  Benzoate degradation, benzoate => catechol / methylbenzoate => methylcatechol (M00551)
  Anthranilate degradation, anthranilate => catechol (M00637)
  Catechol ortho-cleavage, catechol => 3-oxoadipate (M00568)
  Isoleucine biosynthesis, threonine => 2-oxobutanoate => isoleucine (M00570)
  F-type ATPase, prokaryotes and chloroplasts (M00157)
  Phosphate acetyltransferase-acetate kinase pathway, acetyl-CoA => acetate (M00579)
  Leucine biosynthesis, 2-oxoisovalerate => 2-oxoisocaproate (M00432)
  Fatty acid biosynthesis, initiation (M00082)
  Fatty acid biosynthesis, elongation (M00083)
  CAM (Crassulacean acid metabolism), dark (M00168)
  Pyruvate oxidation, pyruvate => acetyl-CoA (M00307)
  beta-Oxidation (M00087)
  Phosphatidylcholine (PC) biosynthesis, PE => PC (M00091)
  Phosphatidylethanolamine (PE) biosynthesis, PA => PS => PE (M00093)
  Arginine biosynthesis, ornithine => arginine (M00844)
  Pyrrolnitrin biosynthesis, tryptophan => pyrrolnitrin (M00790)
  dTDP-L-Rha biosynthesis, Glc-1P => dTDP-L-Rha (M00793)
  Arginine succinyltransferase pathway, arginine => glutamate (M00879)
  Lipoic acid biosynthesis, plants and bacteria, octanoyl-ACP => dihydrolipoyl-E2/H (M00881)
  Molybdenum cofactor biosynthesis, GTP => molybdenum cofactor (M00880)
  Pyrimidine deoxyribonucleotide biosynthesis, UDP => dTTP (M00938)
  Betaine degradation, bacteria, betaine => pyruvate (M00975)
  Hydroxyproline degradation, trans-4-hydroxy-L-proline => 2-oxoglutarate (M00948)
  Proline degradation, proline => glutamate (M00970)
  Guanine ribonucleotide degradation, GMP => Urate (M00959)
  UDP-GlcNAc biosynthesis, prokaryotes, Fru-6P => UDP-GlcNAc (M00909)
  Adenine ribonucleotide degradation, AMP => Urate (M00958)
  Thiamine salvage pathway, HMP/HET => TMP (M00899)
  Ubiquinone biosynthesis, O2-independent, prokaryotes, chorismate (+ polyprenyl-PP) => ubiquinol (M00989)
  UDP-MurNAc biosynthesis, Fru-6P => UDP-MurNAc (M00995)
  GDP-DDmanHep biosynthesis, sedoheptulose-7P => GDP-DDmanHep (M01028)
  PreQ1 biosynthesis, GTP => 7-Aminomethyl-7-deazaguanine (M00988)
  UDP-MurNAc biosynthesis, anhMurNAc => UDP-MurNAc (M00996)
  Methylcitrate cycle (M00982)
  GDP-Man biosynthesis, Fru-6P => GDP-Man (M01000)
  GDP-D-Rha biosynthesis, GDP-Man => GDP-D-Rha (M01018)
  GDP-6-deoxy-Tal biosynthesis, GDP-Man => GDP-6-deoxy-Tal (M01019)

## Related pathways
  Glycolysis / Gluconeogenesis; Citrate cycle (TCA cycle); Pentose phosphate pathway; Pentose and glucuronate interconversions; Fructose and mannose metabolism; Galactose metabolism; Ascorbate and aldarate metabolism; Fatty acid biosynthesis; Fatty acid degradation; Mycolic acid biosynthesis; Steroid biosynthesis; Ubiquinone and other terpenoid-quinone biosynthesis; Oxidative phosphorylation; Arginine biosynthesis; Purine metabolism; Pyrimidine metabolism; Alanine, aspartate and glutamate metabolism; Glycine, serine and threonine metabolism; Monobactam biosynthesis; Cysteine and methionine metabolism; Valine, leucine and isoleucine degradation; Valine, leucine and isoleucine biosynthesis; Lysine biosynthesis; Lysine degradation; Penicillin and cephalosporin biosynthesis; Arginine and proline metabolism; Carbapenem biosynthesis; Histidine metabolism; Tyrosine metabolism; Phenylalanine metabolism; Chlorocyclohexane and chlorobenzene degradation; Benzoate degradation; Fluorobenzoate degradation; Tryptophan metabolism; Phenylalanine, tyrosine and tryptophan biosynthesis; Novobiocin biosynthesis; Staurosporine biosynthesis; Phenazine biosynthesis; beta-Alanine metabolism; Taurine and hypotaurine metabolism; Phosphonate and phosphinate metabolism; Selenocompound metabolism; Cyanoamino acid metabolism; D-Amino acid metabolism; Glutathione metabolism; Starch and sucrose metabolism; Other glycan degradation; Amino sugar and nucleotide sugar metabolism; Streptomycin biosynthesis; Polyketide sugar unit biosynthesis; Acarbose and validamycin biosynthesis; Lipopolysaccharide biosynthesis; O-Antigen nucleotide sugar biosynthesis; Exopolysaccharide biosynthesis; Peptidoglycan biosynthesis; Teichoic acid biosynthesis; Glycerolipid metabolism; Inositol phosphate metabolism; Glycerophospholipid metabolism; alpha-Linolenic acid metabolism; Sphingolipid metabolism; Pyruvate metabolism; Dioxin degradation; Xylene degradation; Toluene degradation; Chloroalkane and chloroalkene degradation; Naphthalene degradation; Aminobenzoate degradation; Glyoxylate and dicarboxylate metabolism; Nitrotoluene degradation; Propanoate metabolism; Styrene degradation; Butanoate metabolism; C5-Branched dibasic acid metabolism; One carbon pool by folate; Methane metabolism; Carbon fixation by Calvin cycle; Other carbon fixation pathways; Thiamine metabolism; Riboflavin metabolism; Vitamin B6 metabolism; Nicotinate and nicotinamide metabolism; Pantothenate and CoA biosynthesis; Biotin metabolism; Lipoic acid metabolism; Folate biosynthesis; Atrazine degradation; Porphyrin metabolism; Terpenoid backbone biosynthesis; Limonene degradation; Carotenoid biosynthesis; Pinene, camphor and geraniol degradation; Sesquiterpenoid and triterpenoid biosynthesis; Nitrogen metabolism; Sulfur metabolism; Caprolactam degradation; Degradation of flavonoids; Biosynthesis of various other secondary metabolites; Biosynthesis of various antibiotics; Biosynthesis of various plant secondary metabolites; Biosynthesis of unsaturated fatty acids; Biosynthesis of siderophore group nonribosomal peptides
